One subsystem of TBE6-bin-10_model_KBase_model (celawson87/reverseEcology), a genome-scale metabolic model of an organism or community that the file does not name: 10 reactions and 10 genes.
The model file names no subsystems; reactions are grouped by the subsystem or pathway that their identifiers have in BiGG, VMH, KEGG or MetaCyc, so a group may be only a fragment of its pathway.

reaction | equation | compartment | EC | gene rule | PMID
Propanoyl-CoA:carbon-dioxide ligase (ADP-forming) | ATP + Propionyl-CoA + H2CO3 -> ADP + Phosphate + H+ + D-methylmalonyl-CoA | cytosol_0 | 6.4.1.3 | ((TBE6-bin-10.genome.CDS.5583)) or ((TBE6-bin-10.genome.CDS.5584)) | -
Methylmalonyl CoA epimerase | L-methylmalonyl-CoA <-> D-methylmalonyl-CoA | cytosol_0 | 5.1.99.1 | TBE6-bin-10.genome.CDS.5582 | -
L-Isoleucine:2-oxoglutarate aminotransferase | 2-Oxoglutarate + L-Isoleucine <-> L-Glutamate + 3MOP | cytosol_0 | 2.6.1.42 | TBE6-bin-10.genome.CDS.5185 | -
L-Valine:2-oxoglutarate aminotransferase | 2-Oxoglutarate + L-Valine <-> L-Glutamate + 3-Methyl-2-oxobutanoate | cytosol_0 | 2.6.1.42, 2.6.1.6 | TBE6-bin-10.genome.CDS.5185 | -
L-Leucine:2-oxoglutarate aminotransferase | 2-Oxoglutarate + L-Leucine <-> L-Glutamate + 4MOP | cytosol_0 | 2.6.1.42, 2.6.1.6, 2.6.1.67 | TBE6-bin-10.genome.CDS.5185 | -
(S)-3-Hydroxyisobutyryl-CoA hydro-lyase | H2O + Methacrylyl-CoA <-> (S)-3-Hydroxyisobutyryl-CoA | cytosol_0 | 4.2.1.17 | TBE6-bin-10.genome.CDS.4613 or TBE6-bin-10.genome.CDS.5168 or TBE6-bin-10.genome.CDS.4121 | -
(2S,3S)-3-Hydroxy-2-methylbutanoyl-CoA hydro-liase | 2-methyl-3-hydroxy-butyryl-CoA <-> H2O + Tiglyl-CoA | cytosol_0 | 4.2.1.17 | TBE6-bin-10.genome.CDS.5168 or TBE6-bin-10.genome.CDS.4613 or TBE6-bin-10.genome.CDS.4121 | -
L-Alanine:3-oxopropanoate aminotransferase | L-Alanine + 3-Oxo-2-methylpropanoate <-> Pyruvate + L-3-Amino-isobutyrate | cytosol_0 | 2.6.1.18 | TBE6-bin-10.genome.CDS.5154 | -
Methylmalonyl CoA CoA carbonylmutase | L-methylmalonyl-CoA <-> Succinyl-CoA | cytosol_0 | 5.4.99.2 | TBE6-bin-10.genome.CDS.5586 | -
acetyl CoA propanoyl CoA 2 C acetyltransferase | Acetyl-CoA + Propionyl-CoA <-> CoA + 2-Methylacetoacetyl-CoA | cytosol_0 | 2.3.1.16, 2.3.1.9 | TBE6-bin-10.genome.CDS.5569 | -

Genes: TBE6-bin-10.genome.CDS.5583, TBE6-bin-10.genome.CDS.5584, TBE6-bin-10.genome.CDS.5185, TBE6-bin-10.genome.CDS.4613, TBE6-bin-10.genome.CDS.5168, TBE6-bin-10.genome.CDS.4121, TBE6-bin-10.genome.CDS.5582, TBE6-bin-10.genome.CDS.5154, TBE6-bin-10.genome.CDS.5586, TBE6-bin-10.genome.CDS.5569

Subsystem: Valine, leucine and isoleucine degradation